AGORA2 Enterococcus faecalis DS5: N-glycan degradation
Organism: Enterococcus faecalis DS5
5 reactions and 9 genes.

1. CMP-N-acetylneuraminate:alpha-N-acetylneuraminyl-2,3-beta-D-galactoside alpha-2,8-N-acetylneuraminyltransferase (ANANBGANANT)
   CMP-N-acetyl-beta-neuraminate(2-) + alpha-N-acetylneuraminosyl-(2->3)-beta-D-galactosyl-(1->4)-beta-D-glucosylceramide(1-) ⇌ CMP + GD3 + H+  (cytosol)
   Genes: EFEG_RS09760

2. CMP-N-acetylneuraminate:alpha-N-acetylneuraminyl-2,3-beta-D-galactoside alpha-2,8-N-acetylneuraminyltransferase (ANANGAANT)
   alpha-N-Acetylneuraminyl-2,3-beta-D-galactosyl-R + CMP-N-acetyl-beta-neuraminate(2-) ⇌ alpha-N-Acetylneuraminyl-2,8-alpha-N-acetylneuraminyl-2,3-beta-D- galactosyl-R + CMP + H+  (cytosol)
   Genes: EFEG_RS09760

3. Acylneuraminyl hydrolase (ANH)
   N-acetylneuraminate + GT1b ⇌ GQ1 + H2O  (cytosol)
   Genes: EFEG_RS19535 or WP_002391620.1 or EFEG_RS18055 or EFEG_RS18080 or EFEG_RS09945

4. Acylneuraminyl hydrolase (ANMNLH)
   N-acetylneuraminate + D-galactosyl-N-acylsphingosine + H+ ⇌ N-Acetylneuraminyl-Galactosylceramide + H2O  (cytosol)
   Genes: EFEG_RS18080 or EFEG_RS19535 or WP_002391620.1 or EFEG_RS18055 or EFEG_RS09945

5. D-Galactosyl-N-acetyl-D-galactosaminyl-(N-acetylneuraminyl)-D- galactosyl-D-glucosylceramide galactohydrolase (GAGDGGCGH)
   ganglioside GM1 + H2O ⇌ N-Acetyl-D-galactosaminyl-1,4-beta-N-acetylneuraminyl-2,3-alpha-D- galactosyl-1,4-beta-D-glucosylceramide + D-Galactose  (cytosol)
   Genes: WP_002391238.1 or WP_002365776.1 or EFEG_RS20470